SRR9205593.asm1 (Gibbons-Lab/2021_microbiome_course_data): Glyoxylate and dicarboxylate metabolism
Organism: an organism or community that the file does not name
4 reactions and 5 genes.
The model file names no subsystems; reactions are grouped by the subsystem or pathway that their identifiers have in BiGG, VMH, KEGG or MetaCyc, so a group may be only a fragment of its pathway.

reaction | equation | compartment | EC | gene rule | PMID
2-dehydro-3-deoxy-phosphogluconate aldolase | 4 Hydroxy 2 oxoglutarate <=> Glyoxylate + Pyruvate | cytosol | 4.1.3.16, 4.1.3.42 | k141_33_25 | -
Glyoxylate oxidase | Glyoxylate + H2O + NAD+ => 2 H+ + NADH + Oxalate | cytosol | - | k141_36_73 | -
Glycolate oxidase | Glycolate + O2 => Glyoxylate + Hydrogen peroxide | cytosol | 1.1.3.15 | - | -
(3R)-3-Hydroxybutanoyl-CoA hydro-lyase | (R)-3-Hydroxybutyryl-CoA <=> Crotonoyl-CoA + H2O | cytosol | 4.2.1.55 | k141_47_68 or k141_76_25 or k141_85_133 | -

Genes: k141_33_25, k141_36_73, k141_47_68, k141_76_25, k141_85_133